One subsystem of metaCycRxns (SysBioChalmers/RAVEN), a genome-scale metabolic model of an organism or community that the file does not name: 9 reactions.

1. L-Lysine racemase, EC 5.1.1.5
   L-Lysine => D-Lysine

2. RXN-8163, EC 1.4.3.3
   D-Lysine + O2 + H2O => 2-Oxo-6-aminocaproate + NH3 + H2O2

3. 6-Amino-2-oxohexanoate cyclation
   delta1-Piperideine-2-carboxylate + H+ + H2O <=> 2-Oxo-6-aminocaproate

4. L-Pipecolate:NADP+ 2-oxidoreductase, EC 1.5.1.1
   delta1-Piperideine-2-carboxylate + NADH-P-OR-NOP + 2 H+ => L-Pipecolate + NAD(P)+

5. L-Pipecolate:oxygen 1,6-oxidoreductase, EC 1.5.3.7
   L-Pipecolate + O2 => delta1-Piperideine-6-L-carboxylate + H2O2 + H+

6. RXN-8162
   delta1-Piperideine-6-L-carboxylate + NAD + 2 H2O => L-2-Aminoadipate + NADH + H+

7. L-2-Aminoadipate:2-oxoglutarate aminotransferase, EC 2.6.1.39
   2-Oxoglutarate + L-2-Aminoadipate <=> 2-Oxoadipate + L-Glutamate

8. 2-oxoadipate decarboxylase
   2-Oxoadipate + H2O => CO2 + Glutarate

9. RXN-14724, EC 2.8.3.13
   Glutarate + Succinyl-CoA <=> Glutaryl-CoA + Succinate
   Evidence: PMID 1610380

Subsystem: L-lysine degradation V